HepG2 (SysBioChalmers/EnzymeConstrained_humanModels): Steroid metabolism
Organism: an organism or community that the file does not name
77 reactions and 89 genes.

reaction | equation | compartment | EC | gene rule | PMID
3Alpha, 7Alpha, 12Alpha-Trihydroxy-5Beta-Cholest-24-Enoyl Coenzyme A Hydratase | 3alpha,7alpha,12alpha-trihydroxy-5beta-cholest-24-enoyl-CoA + H2O → (24R,25R)3alpha,7alpha,12alpha,24-tetrahydroxy-5beta-cholestanoyl-CoA | mitochondria | 4.2.1.107 | HSD17B4 | -
3-Hydroxyacyl Coenzyme A Dehydrogenase | (24R,25R)3alpha,7alpha,12alpha,24-tetrahydroxy-5beta-cholestanoyl-CoA + NAD+ ⇌ 3alpha,7alpha,12alpha-trihydroxy-5beta-24-oxocholestanoyl-CoA + H+ + NADH | mitochondria | 1.1.1.35, 1.1.1.211 | HSD17B10 or HADHA or HADH | -
HMR_1920 | cholesterol-sulfate + H2O → cholesterol + sulfate | cytosol | 3.1.6.2 | STS | -
HMR_1924 | cholesterol + STAR → cholesterol-STAR | cytosol | - | STARD7 or STARD8 or STARD13 or STAR or STARD9 or STARD4 or STARD5 or STARD6 or STARD10 | -
HMR_1932 | cholesterol + H+ + O2 + 2 reduced adrenal ferredoxin → 20-hydroxycholesterol + H2O + 2 oxidized adrenal ferredoxin | cytosol | 1.14.15.6 | CYP11A1 | -
HMR_1933 | 20-hydroxycholesterol + H+ + NADPH + O2 → 17alpha,20alpha-dihydroxycholesterol + H2O + NADP+ | cytosol | 1.14.99.9 | CYP17A1 | -
HMR_1934 | 17alpha,20alpha-dihydroxycholesterol + 4 H+ + 2 O2 + 4 reduced adrenal ferredoxin → 17alpha-hydroxypregnenolone + 3 H2O + isocaproic-aldehyde + 4 oxidized adrenal ferredoxin | cytosol | 1.14.15.6 | CYP11A1 | -
17Alpha-Hydroxypregnenolone, Hydrogen-Donor:Oxygen Oxidoreductase (21-Hydroxylating) | 17alpha-hydroxypregnenolone + H+ + NADPH + O2 → 17alpha,21-dihydroxypregnenolone + H2O + NADP+ | cytosol | 1.14.99.10 | CYP21A2 or CYP21A2 or CYP21A2 | -
3Beta-Hydroxy-Delta5-Steroid Dehydrogenase | 17alpha,21-dihydroxypregnenolone + NAD+ → 11-deoxycortisol + H+ + NADH | cytosol | 1.1.1.145, 5.3.3.1 | HSD3B1 or HSD3B2 | -
HMR_1950 | 17alpha,21-dihydroxypregnenolone + O2 + reduced ferredoxin → 11beta,17alpha,21-trihydroxypregnenolone + H2O + oxidized ferredoxin | cytosol | 1.14.15.4 | CYP11B1 or CYP11B2 | -
HMR_1951 | 11beta,17alpha,21-trihydroxypregnenolone + NAD+ → cortisol + H+ + NADH | cytosol | 1.1.1.145, 5.3.3.1 | HSD3B1 or HSD3B2 | -
21-Deoxycortisol, Hydrogen-Donor:Oxygen Oxidoreductase (21-Hydroxylating) | cortisol + H2O + NADP+ → 21-deoxycortisol + H+ + NADPH + O2 | cytosol | 1.14.99.10 | CYP21A2 or CYP21A2 or CYP21A2 | -
Steroid, Hydrogen-Donor:Oxygen Oxidoreductase (17-Alpha-Hydroxylating) | 21-deoxycortisol + H2O + NADP+ → 11beta-hydroxyprogesterone + H+ + NADPH + O2 | cytosol | 1.14.99.9 | CYP17A1 | -
11Beta-Hydroxyprogesterone, Hydrogen-Donor:Oxygen Oxidoreductase (21-Hydroxylating) | 11beta-hydroxyprogesterone + H+ + NADPH + O2 → corticosterone + H2O + NADP+ | cytosol | 1.14.99.10 | CYP21A2 or CYP21A2 or CYP21A2 | -
HMR_7973 | 17alpha-hydroxypregnenolone + NAD+ → 17alpha-hydroxyprogesterone + H+ + NADH | cytosol | 5.3.3.1 | HSD3B1 or HSD3B2 | -
Steroid, Reduced-Adrenal-Ferredoxin:Oxygen Oxidoreductase (11-Hydroxylating) | 17alpha-hydroxyprogesterone + H+ + NADPH + O2 → 21-deoxycortisol + H2O + NADP+ | cytosol | 1.14.15.4 | CYP11B1 or CYP11B2 | -
HMR_1931 | H+ + isocaproic-aldehyde + NADPH → 4-methylpentan-1-ol + NADP+ | cytosol | 1.1.1.21 | AKR1B1 or AKR1B10 | -
HMR_1935 | 20-hydroxycholesterol + 2 H+ + O2 + 2 reduced adrenal ferredoxin → 20alpha,22beta dihydroxycholesterol + H2O + 2 oxidized adrenal ferredoxin | cytosol | 1.14.15.6 | CYP11A1 | -
HMR_1926 | cholesterol-STAR → cholesterol + STAR | mitochondria | - | - | -
HMR 1927 | cholesterol + H+ + NADPH + O2 → 22beta-hydroxycholesterol + H2O + NADP+ | mitochondria | 1.14.13.- | COQ6 or CYP2E1 or CYP4V2 | -
22Beta-Hydroxycholesterol:Oxygen Oxidoreductase (Side-Chain-Cleaving) | 22beta-hydroxycholesterol + H+ + NADPH + O2 → 20alpha,22beta dihydroxycholesterol + H2O + NADP+ | mitochondria | 1.14.15.16 | CYP11A1 | -
20Alpha, 22Beta-Dihydroxycholesterol, Ferredoxin:Oxygen Oxidoreductase (Side-Chain-Cleaving) | 20alpha,22beta dihydroxycholesterol + H+ + NADPH + O2 → 2 H2O + isocaproic-aldehyde + NADP+ + pregnenolone | mitochondria | 1.14.15.16 | CYP11A1 | -
HMR_7935 | cholesterol + H+ + NADPH + 2 O2 → 2 H2O + isocaproic-aldehyde + NADP+ + pregnenolone | mitochondria | 1.14.15.6 | CYP11A1 | -
Pregnenolone, Hydrogen-Donor:Oxygen Oxidoreductase (21-Hydroxylating) | H+ + NADPH + O2 + pregnenolone → 21-hydroxypregnenolone + H2O + NADP+ | cytosol | 1.14.99.10 | CYP21A2 or CYP21A2 or CYP21A2 | -
3Beta-Hydroxy-Delta5-Steroid Dehydrogenase | 21-hydroxypregnenolone + NAD+ → 11-deoxycorticosterone + H+ + NADH | cytosol | 1.1.1.145, 5.3.3.1 | HSD3B1 or HSD3B2 | -
HMR_1942 | 11-deoxycorticosterone + O2 + reduced ferredoxin → corticosterone + H2O + oxidized ferredoxin | cytosol | 1.14.15.4 | CYP11B1 or CYP11B2 | -
HMR_1943 | H+ + NADPH + O2 + pregnenolone → 7alpha-hydroxypregnenolone + H2O + NADP+ | cytosol | 1.14.13.100 | CYP7B1 | -
HMR_2003 | 3alpha-hydroxy-5alpha-pregnan-20-one + NADP+ ⇌ 5alpha-pregnane-3,20-dione + H+ + NADPH | cytosol | 1.1.1.213 | AKR1C2 or AKR1C1 or AKR1C3 or AKR1C4 | -
Transferred to 1.3.1.30 And 1.3.1.22 | 5alpha-pregnane-3,20-dione + NADP+ ⇌ H+ + NADPH + progesterone | cytosol | 1.3.1.30 | - | -
Progesterone, Reduced Ferredoxin:Oxygen Oxidoreductase (11-Hydroxylating) | H+ + NADPH + O2 + progesterone → 11beta-hydroxyprogesterone + H2O + NADP+ | cytosol | 1.14.15.4 | CYP11B1 or CYP11B2 | -
Steroid 21-Monooxygenase | H+ + NADPH + O2 + progesterone → 11-deoxycorticosterone + H2O + NADP+ | cytosol | 1.14.99.10 | CYP21A2 or CYP21A2 or CYP21A2 | -
HMR_7976 | H+ + NADPH + progesterone → 20alpha-hydroxy-4-pregnen-3-one + NADP+ | cytosol | - | AKR1C1 | -
HMR_2004 | 5alpha-pregnane-3,20-dione + H+ + NADH ⇌ allopregnanolone + NAD+ | cytosol | 1.1.1.50 | AKR1C4 | -
HMR_2005 | allopregnanolone + H+ + NADH + O2 → 21-hydroxyallopregnanolone + H2O + NAD+ | cytosol | 1.14.99.10 | CYP21A2 or CYP21A2 or CYP21A2 | -
HMR_2009 | 11-deoxycorticosterone + H+ + NADPH + O2 → corticosterone + H2O + NADP+ | mitochondria | 1.14.15.4 | CYP11B1 or CYP11B2 | -
Corticosterone 18-Monooxygenase | corticosterone + H+ + NADPH + O2 → 18-hydroxycorticosterone + H2O + NADP+ | mitochondria | 1.14.15.5 | CYP11B2 | -
Corticosterone 18-Monooxygenase | 18-hydroxycorticosterone + H+ + NADPH + O2 → aldosterone + 2 H2O + NADP+ | mitochondria | 1.14.15.5 | CYP11B2 | -
HMR_4766 | bilirubin + 2 UDP-glucuronate → bilirubin-bisglucuronoside + 2 UDP | endoplasmic reticulum | 2.4.1.17 | UGT2B10 or UGT2A3 or UGT2B28 or UGT3A1 or UGT2B4 or UGT1A6 or UGT3A2 or UGT2B7 or UGT2A1 or UGT2B15 or UGT2B17 or UGT2B11 or UGT1A5 or UGT1A9 or UGT1A1 or UGT1A8 or UGT1A10 or UGT1A3 or UGT1A7 or UGT1A4 | -
HMR_6793 | iodine + tyrosine → 3-iodo-L-tyrosine + hydroiodic acid | cytosol | 1.11.1.8 | TPO | -
HMR_6794 | 3-iodo-L-tyrosine + iodine → 3,5-diiodo-L-tyrosine + hydroiodic acid | cytosol | 1.11.1.8 | TPO | -
HMR_6795 | 2 3,5-diiodo-L-tyrosine + H2O2 → dehydroalanine + 2 H2O + thyroxine | cytosol | 1.11.1.8 | TPO | -
HMR_6796 | 3,5-diiodo-L-tyrosine + 3-iodo-L-tyrosine + H2O2 → dehydroalanine + 2 H2O + triiodothyronine | cytosol | 1.11.1.8 | TPO | -
HMR_7930 | NAD+ + pregnenolone → H+ + NADH + progesterone | cytosol | 5.3.3.1 | HSD3B1 or HSD3B2 | -
HMR_7934 | 11-deoxycorticosterone + H+ + NADPH + 2 O2 → aldosterone + 2 H2O + NADP+ | mitochondria | 1.14.15.5 | CYP11B2 | -
HMR_7936 | 17alpha-hydroxypregnenolone + H+ + NADPH + 0.5 O2 → acetaldehyde + dehydroepiandrosterone + H2O + NADP+ | endoplasmic reticulum | 1.14.99.9 | CYP17A1 | -
HMR_7954 | dehydroepiandrosterone + NAD+ → 4-androstene-3,17-dione + H+ + NADH | endoplasmic reticulum | 5.3.3.1 | HSD3B1 or HSD3B2 | -
HMR_7940 | 4-androstene-3,17-dione + H+ + NADPH + 2 O2 → estrone + formate + 2 H2O + NADP+ | endoplasmic reticulum | - | CYP3A43 or CYP2D6 or CYP3A5 or CYP2C18 or CYP2E1 or CYP2J2 or CYP19A1 or CYP1B1 or CYP2C9 or CYP2C8 or CYP1A1 or CYP1A2 or CYP4B1 or CYP2U1 or CYP3A4 or CYP3A7 or CYP2S1 or CYP4F11 or CYP4Z1 or CYP4F12 or CYP4X1 or CYP4F8 or CYP2B6 or CYP2F1 or CYP2A13 or CYP2A7 or CYP2A6 | -
HMR_7962 | estrone + UDP-glucuronate → estrone-glucuronide + UDP | endoplasmic reticulum | 2.4.1.17 | UGT1A8 or UGT1A10 | -
HMR_7968 | estrone + H+ + NADH → estradiol-17beta + NAD+ | endoplasmic reticulum | 1.1.1.62, 1.1.1.64 | HSD17B6 or HSD17B2 or ENSG00000099251 or HSD17B1 or HSD17B8 or HSD17B7 or HSD17B12 or HSD17B11 or HSD17B8 or HSD17B8 or HSD17B8 or HSD17B8 or HSD17B8 | -
HMR_7648 | estradiol-17beta + UDP-glucuronate → estradiol-17beta 3-glucuronide + UDP | endoplasmic reticulum | 2.4.1.17 | UGT2B10 or UGT2A3 or UGT2B28 or UGT3A1 or UGT2B4 or UGT1A6 or UGT3A2 or UGT2B7 or UGT2A1 or UGT2B15 or UGT2B17 or UGT2B11 or UGT1A5 or UGT1A9 or UGT1A1 or UGT1A8 or UGT1A10 or UGT1A3 or UGT1A7 or UGT1A4 | -
17Beta-Estradiol 17-Dehydrogenase | estrone [endoplasmic reticulum] + H+ [cytosol] + NADPH [endoplasmic reticulum] → estradiol-17beta [endoplasmic reticulum] + NADP+ [endoplasmic reticulum] | several | 1.1.1.62, 1.1.1.64 | HSD17B6 or HSD17B2 or ENSG00000099251 or HSD17B1 or HSD17B8 or HSD17B7 or HSD17B12 or HSD17B11 or HSD17B8 or HSD17B8 or HSD17B8 or HSD17B8 or HSD17B8 | -
HMR_7955 | 4-androstene-3,17-dione + H+ + NADH → NAD+ + testosterone | endoplasmic reticulum | 1.1.1.239 | HSD17B2 or HSD17B8 or HSD17B6 | -
HMR_7941 | H+ + NADPH + 2 O2 + testosterone → estradiol-17beta + formate + 2 H2O + NADP+ | endoplasmic reticulum | - | CYP3A43 or CYP2D6 or CYP3A5 or CYP2C18 or CYP2E1 or CYP2J2 or CYP19A1 or CYP1B1 or CYP2C9 or CYP2C8 or CYP1A1 or CYP1A2 or CYP4B1 or CYP2U1 or CYP3A4 or CYP3A7 or CYP2S1 or CYP4F11 or CYP4Z1 or CYP4F12 or CYP4X1 or CYP4F8 or CYP2B6 or CYP2F1 or CYP2A13 or CYP2A7 or CYP2A6 | -
HMR_7957 | H+ + NADPH + O2 + testosterone → 19-hydroxytestosterone + H2O + NADP+ | endoplasmic reticulum | 1.14.14.1 | CYP3A43 | -
HMR_7958 | H+ + NADPH + O2 + testosterone → 6beta-hydroxytestosterone + H2O + NADP+ | endoplasmic reticulum | 1.14.14.1 | CYP3A7 | -
HMR_7959 | testosterone + UDP-glucuronate → testosterone glucuronide + UDP | endoplasmic reticulum | 2.4.1.17 | UGT2B28 or UGT2B7 or UGT2B17 or UGT1A8 or UGT1A10 | -
HMR_7939 | 17alpha-hydroxypregnenolone + NAD+ → 17alpha-hydroxyprogesterone + H+ + NADH | endoplasmic reticulum | 5.3.3.1 | HSD3B1 or HSD3B2 | -
HMR_7928 | 17alpha-hydroxyprogesterone + H+ + NADPH + O2 → 11-deoxycortisol + H2O + NADP+ | endoplasmic reticulum | 1.14.99.10 | CYP21A2 | -
HMR_7938 | 17alpha-hydroxyprogesterone + H+ + NADPH + 0.5 O2 → 4-androstene-3,17-dione + acetaldehyde + H2O + NADP+ | endoplasmic reticulum | 1.14.99.9 | CYP17A1 | -
HMR_7942 | cortisone + H+ + NADPH ⇌ cortisol + NADP+ | endoplasmic reticulum | 1.1.1.146 | HSD11B1 | -
HMR_7943 | cortisone + H+ + NADH ⇌ cortisol + NAD+ | endoplasmic reticulum | 1.1.1.- | HSD11B2 | -
HMR_7945 | estrone 3-sulfate + H2O → estrone + sulfate | endoplasmic reticulum | 3.1.6.2 | STS | -
HMR_7948 | H2O + pregnenolone sulfate → pregnenolone + sulfate | endoplasmic reticulum | 3.1.6.2 | STS | -
HMR_7931 | NAD+ + pregnenolone → H+ + NADH + progesterone | endoplasmic reticulum | 5.3.3.1 | HSD3B1 or HSD3B2 | -
HMR_7932 | H+ + NADPH + O2 + progesterone → 11-deoxycorticosterone + H2O + NADP+ | endoplasmic reticulum | 1.14.99.10 | CYP21A2 | -
HMR_7937 | H+ + NADPH + O2 + progesterone → 17alpha-hydroxyprogesterone + H2O + NADP+ | endoplasmic reticulum | 1.14.99.9 | CYP17A1 | -
HMR_7950 | cholesterol-sulfate + H2O → cholesterol + sulfate | endoplasmic reticulum | 3.1.6.2 | STS | -
HMR_7952 | dehydroepiandrosterone sulfate + H2O → dehydroepiandrosterone + sulfate | endoplasmic reticulum | 3.1.6.2 | STS | -
HMR_7965 | androsterone + UDP-glucuronate → androsterone-glucuronide + UDP | endoplasmic reticulum | 2.4.1.17 | UGT2B28 or UGT2B7 or UGT2B17 or UGT1A8 or UGT1A10 | -
HMR_7970 | androsterone + H+ + NADPH + 1.5 O2 → 16alpha-hydroxydehydroepiandrosterone + 2 H2O + NADP+ | endoplasmic reticulum | 1.1.1.270 | HSD17B7 | -
HMR_7971 | 16alpha-hydroxydehydroepiandrosterone + H+ + NADH → 5alpha-androstane-3,17-dione + H2O + NAD+ | endoplasmic reticulum | 5.3.3.1 | HSD3B1 or HSD3B2 | -
HMR_7972 | 16alpha-hydroxydehydroepiandrosterone + H+ + NADPH → 5alpha-androstane-3,17-dione + H2O + NADP+ | endoplasmic reticulum | 5.3.3.1 | HSD3B1 or HSD3B2 | -
HMR_7974 | 5-alpha-dihydrotestosterone + PAPS → 5alpha-dihydrotestosterone-sulfate + PAP | cytosol | 2.8.2.14 | SULT2A1 | -
HMR_7978 | PAPS + testosterone → PAP + testosterone sulfate | cytosol | 2.8.2.14 | SULT2A1 | -
HMR_7980 | etiocholanolone + UDP-glucuronate → etiocholan-3alpha-ol-17-one 3-glucuronide + UDP | endoplasmic reticulum | 2.4.1.17 | UGT1A8 or UGT1A10 | -
HMR_7984 | estriol + UDP-glucuronate → 16-glucuronide-estriol + UDP | endoplasmic reticulum | 2.4.1.17 | UGT2B28 or UGT2B4 or UGT1A8 or UGT1A10 | -
HMR_7987 | 5-alpha-dihydrotestosterone + UDP-glucuronate → 5alpha-dihydrotestosterone-glucuronide + UDP | endoplasmic reticulum | 2.4.1.17 | UGT2B28 or UGT2B4 or UGT1A8 or UGT1A10 | -